Folate biosynthesis in Hoylesella buccalis ATCC 35310
Subsystem of 679190.3 (emmamglass/bacterialvaginosis_interactions), a genome-scale metabolic model of Hoylesella buccalis ATCC 35310. It holds 16 reactions and 15 genes.
The model file names no subsystems; reactions are grouped by the subsystem or pathway that their identifiers have in BiGG, VMH, KEGG or MetaCyc, so a group may be only a fragment of its pathway.
The model names genes by KEGG entries, such as wsu:WS2117. These are probably homologs, not this organism's own genes.

reaction | equation | compartment | EC | gene rule | PMID
rxn00302_c: Gtp 8,9-Hydrolase | H2O + GTP -> Formamidopyrimidine nucleoside triphosphate + H+ | cytosol | 3.5.4.16 | wsu:WS2117 or fmo:C4N19_01830 or peo:AS203_01990 | -
rxn03419_c: Formamidopyrimidine Nucleoside Triphosphate Amidohydrolase | H2O + Formamidopyrimidine nucleoside triphosphate <-> Formate + 2,5-Diaminopyrimidine nucleoside triphosphate + H+ | cytosol | 3.5.4.16 | wsu:WS2117 or fmo:C4N19_01830 or peo:AS203_01990 | -
rxn03421_c: 2,5-Diaminopyrimidine Nucleoside Triphosphate Mutase | 2,5-Diaminopyrimidine nucleoside triphosphate <-> 2,5-Diamino-6-(5'-triphosphoryl-3',4'-trihydroxy-2'-oxopentyl)- amino-4-oxopyrimidine | cytosol | 3.5.4.16 | wsu:WS2117 or fmo:C4N19_01830 or peo:AS203_01990 | -
rxn03174_c: 2-Amino-4-Hydroxy-6-(Erythro-1,2,3-Trihydroxypropyl) Dihydropteridine Triphosphate Hydrolase | 2,5-Diamino-6-(5'-triphosphoryl-3',4'-trihydroxy-2'-oxopentyl)- amino-4-oxopyrimidine -> 7,8-Dihydroneopterin 3'-triphosphate + H2O | cytosol | 3.5.4.16 | wsu:WS2117 or fmo:C4N19_01830 or peo:AS203_01990 | -
rxn03167_c: 2-Amino-4-Hydroxy-6-(Erythro-1,2,3-Trihydroxypropyl) Dihydropteridine Triphosphate Phosphohydrolase (Alkaline Optimum) | 3 H2O + 7,8-Dihydroneopterin 3'-triphosphate -> 3 Phosphate + 2 H+ + Dihydroneopterin | cytosol | 3.1.3.1 | pro:HMPREF0669_01077 or llm:llmg_1854 | -
rxn30368_c: Dihydroneopterin Aldolase | Dihydroneopterin <-> Glycolaldehyde + 6-hydroxymethyl dihydropterin | cytosol | 4.1.2.25 | pit:PIN17_A1881 | -
rxn30396_c: 2-amino-4-hydroxy-6-hydroxymethyldihydropteridine diphosphokinase | ATP + 6-hydroxymethyl dihydropterin <-> 2-Amino-4-hydroxy-6-hydroxymethyl-7-8-dihydropteridinediphosphate + AMP + 2 H+ | cytosol | 2.7.6.3 | poc:NCTC13071_01675 or pdn:HMPREF9137_1082 | -
rxn30380_c: (2-amino-4-hydroxy-7,8-dihydropteridin-6-yl)methyl-diphosphate:4-aminobenzoate 2-amino-4-hydroxydihydropteridine-6-methenyltransferase | ABEE + 2-Amino-4-hydroxy-6-hydroxymethyl-7-8-dihydropteridinediphosphate -> PPi + Dihydropteroate | cytosol | 2.5.1.15 | poc:NCTC13071_02557 | -
rxn19488_c: 7,8-dihydrofolate synthetase | Dihydropteroate + ATP + L-Glutamate -> ADP + Phosphate + H+ + Dihydrofolate | cytosol | 6.3.2.12, 6.3.2.17 | pje:CRM71_12750 | -
rxn30369_c: 2-Amino-4-hydroxy-6-hydroxymethyl-7,8-dihydropteridine:4- | ABEE + 6-hydroxymethyl dihydropterin <-> H2O + Dihydropteroate | cytosol | 2.5.1.15 | poc:NCTC13071_02557 | -
rxn02986_c: 2-Amino-4-Hydroxy-6-(Erythro-1,2,3-Trihydroxypropyl) Dihydropteridine Triphosphate Lyase | 7,8-Dihydroneopterin 3'-triphosphate <-> 6-Pyruvoyltetrahydropterin + Triphosphate | cytosol | 4.2.3.12 | pary:A4V02_07255 | -
rxn16806_c: 7,8-Dihydroneopterin 3'-Triphosphate Acetaldehyde-Lyase (6-Carboxy-5,6,7,8-Tetrahydropterin And Triphosphate-Forming) | H2O + 7,8-Dihydroneopterin 3'-triphosphate <-> 2-amino-4-oxo-3,4,5,6,7,8-hexahydropteridine-6-carboxylate + H+ + Acetaldehyde + Triphosphate | cytosol | 4.1.2.50 | pary:A4V02_07255 | -
rxn20499_c: Aminodeoxychorismate Synthase | L-Glutamine + Chorismate <-> ADC + L-Glutamate | cytosol | 2.6.1.85 | dys:G7050_13085 | -
rxn19071_c: Aminodeoxychorismate Lyase | ADC -> ABEE + Pyruvate + H+ | cytosol | 4.1.3.38 | ccl:Clocl_1791 | -
rxn16824_c: 7-carboxy-7-carbaguanine:ammonia ligase (ADP-forming) | 2-amino-4-oxo-4,7-dihydro-3H-pyrrolo[2,3-d]pyrimidine-5-carboxylate + ATP + NH3 -> 7-Cyano-7-deazaguanine + H2O + ADP + Phosphate + H+ | cytosol | 6.3.4.20 | pru:PRU_2594 | -
rxn24829_c: Molybdenum Cofactor Biosynthesis Protein 1 | H2O + GTP -> 8-amino-2,12,12-trihydroxy-4,4a,5a,6,9,10,11,11a,12,12a-decahydro-[1,3,2]dioxaphosphinino[4',5':5,6]pyrano[3,2-g]pteridine 2-oxide + PPi + H+ | cytosol | 4.1.99.18 | mtuh:I917_06110 | -